Glycerolipid metabolism in Collinsella stercoris (metagenomic species pangenome msp_0999)
Subsystem of Gut microbiome atlas model msp_0999, a genome-scale metabolic model of Collinsella stercoris (metagenomic species pangenome msp_0999). It holds 11 reactions.
The model file names no subsystems; reactions are grouped by the subsystem or pathway that their identifiers have in BiGG, VMH, KEGG or MetaCyc, so a group may be only a fragment of its pathway.

reaction | equation | compartment | EC | gene rule | PMID
rxn00762: Glycerol:NAD+ oxidoreductase | NADH + H+ + Glycerone → NAD + Glycerol | cytosol | 1.1.1.6 | - | -
rxn00615: ATP:glycerol 3-phosphotransferase | ATP + Glycerol → ADP + Glycerol-3-phosphate | cytosol | 2.7.1.30 | - | -
rxn05901: acyl-CoA:sn-glycerol-3-phosphate 1-O-acyltransferase | Glycerol-3-phosphate + Acyl-CoA → CoA + 1-Acyl-sn-glycerol 3-phosphate | cytosol | 2.3.1.15 | - | -
rxn06140: 1-acylglycerol-3-phosphate O-acyltransferase | 1-Acyl-sn-glycerol 3-phosphate + Acyl-CoA → CoA + 1,2-diacyl-sn-glycerol 3-phosphate | cytosol | 2.3.1.51 | - | -
rxn00763: Glycerol:NAD+ oxidoreductase | NADH + H+ + D-Glyceraldehyde → NAD + Glycerol | cytosol | 1.1.1.1, 1.1.1.2, 1.1.1.21, 1.1.1.72 | - | -
rxn00765: Glycerol:NADP+ oxidoreductase | NADPH + H+ + D-Glyceraldehyde → NADP + Glycerol | cytosol | 1.1.1.1, 1.1.1.2, 1.1.1.21, 1.1.1.72 | - | -
rxn00983: Glycerol-ester acylhydrolase | H2O + Glyceride → Carboxylic acid + H+ + Glycerol | cytosol | 3.1.1.23, 3.1.1.79 | - | -
rxn06139: ATP:1,2-diacylglycerol 3-phosphotransferase | ATP + 1,2-Diacyl-sn-glycerol → ADP + 1,2-diacyl-sn-glycerol 3-phosphate | cytosol | 2.7.1.107 | - | -
rxn06219: UDPglucose:1,2-diacylglycerol 3-D-glucosyltransferase | UDP-glucose + 1,2-Diacyl-sn-glycerol ⇌ UDP + Glcbeta1->3acyl2Gro | cytosol | 2.4.1.157 | - | -
rxn06671: Diglucosyl diacylglycerol synthase | UDP-glucose + Glcbeta1->3acyl2Gro ⇌ UDP + Diglucosyl-diacylglycerol | cytosol | 2.4.1.- | - | -
rxn06850: Phosphatidylglycerol:membrane-derived-oligosaccharide-D-glucose | Phosphatidylglycerol + Diglucosyl-diacylglycerol ⇌ 1,2-Diacyl-sn-glycerol + Glycerophosphoglycoglycerolipid | cytosol | 2.7.8.20 | - | -